Phospholipid Biosynthesis CL(10:0/16:1(9Z)/10:0/16:1(9Z)) (SMP0560061)

Organism: Methylobacterium mesophilicum SR1.6/6
Category: Metabolite Pathway / Metabolic
Propagated by homology from SMP0001767

Description
Phospholipids are membrane components in E. coli. The major phospholipids of E. coli are phosphatidylethanolamine, phosphatidylglycerol, and cardiolipin. All phospholipids contain sn-glycerol-3-phosphate esterified with fatty acids at the sn-1 and sn-2 positions. The reaction starts from a glycerone phosphate (dihydroxyacetone phosphate) produced in glycolysis. The glycerone phosphate is transformed into an sn-glycerol 3-phosphate (glycerol 3 phosphate) by NADPH-driven glycerol-3-phosphate dehydrogenase. sn-Glycerol 3-phosphate is transformed to a 1-acyl-sn-glycerol 3-phosphate (lysophosphatidic acid). This can be achieved by an sn-glycerol-3-phosphate acyltransferase that interacts either with a long-chain acyl-CoA or with an acyl-[acp]. The 1-acyl-sn-glycerol 3-phosphate is transformed into a 1,2-diacyl-sn-glycerol 3-phosphate (phosphatidic acid) through a 1-acylglycerol-3-phosphate O-acyltransferase. This compound is then converted into a CPD-diacylglycerol through a CTP phosphatidate cytididyltransferase. CPD-diacylglycerol can be transformed either into an L-1-phosphatidylserine or an L-1-phosphatidylglycerol-phosphate through a phosphatidylserine synthase or a phosphatidylglycerophosphate synthase, respectively. The L-1-phosphatidylserine transforms into L-1-phosphatidylethanolamine through a phosphatidylserine decarboxylase. On the other hand, L-1-phosphatidylglycerol-phosphate gets transformed into an L-1-phosphatidyl-glycerol through a phosphatidylglycerophosphatase. These 2 products combine to produce a cardiolipin and an ethanolamine. The L-1 phosphatidyl-glycerol can also interact with cardiolipin synthase resulting in a glycerol and a cardiolipin.